Path2Models BMID000000142385: Valine, leucine and isoleucine biosynthesis
Organism: Ketogulonicigenium vulgare (strain WSH-001)
20 reactions and 10 genes.
The model assigns no subsystems; reactions are grouped by the KEGG pathway of their KEGG reaction, so a group may be only a fragment of its pathway. Arrows are two-way because the pipeline did not curate directions.

1. 2-Acetolactate methylmutase (MNXR6714_i), EC 1.1.1.86, 5.4.99.3
   3-hydroxy-3-methyl-2-oxobutanoate <=> 2-acetyllactate  (intracellular)
   Genes: KVU_0509
   KEGG R03052, R05071

2. pyruvate:pyruvate acetaldehydetransferase (decarboxylating) (MNXR392_i), EC 2.2.1.6, 4.1.3.18
   H(+) + 2 pyruvate <=> CO(2) + 2-acetyllactate  (intracellular)
   Genes: KVU_0677 or KVU_0678
   KEGG R00006, R00226

3. (2R,3S)-3-methylmalate:NAD+ oxidoreductase (MNXR14719_i), EC 1.1.1.85, 1.1.1.n5
   NADH(2-) + CO(2) + 2-oxobutanoate <=> D-erythro-3-methylmalate(2-) + NAD(+)  (intracellular)
   Genes: KVU_0184
   KEGG R00994

4. 3-Isopropylmalate:NAD+ oxidoreductase (MNXR3132_i), EC 1.1.1.85
   H(+) + NADH(2-) + (2S)-2-isopropyl-3-oxosuccinate(2-) <=> NAD(+) + (2R,3S)-3-isopropylmalate(2-)  (intracellular)
   Genes: KVU_0184
   KEGG R04426

5. L-leucine:NAD+ oxidoreductase (deaminating) (MNXR5732_i), EC 1.4.1.9
   H(+) + NADH(2-) + NH4(+) + 4-methyl-2-oxopentanoate <=> L-leucine zwitterion + H2O + NAD(+)  (intracellular)
   Genes: KVU_2273 or KVU_PA0188
   KEGG R01088

6. L-Leucine:2-oxoglutarate aminotransferase (MNXR31792_i), EC 2.6.1.42, 2.6.1.6, 2.6.1.67
   4-methyl-2-oxopentanoate + L-glutamate <=> L-leucine zwitterion + 2-oxoglutarate  (intracellular)
   Genes: KVU_2273 or KVU_PA0188
   KEGG R01090

7. L-Valine:2-oxoglutarate aminotransferase (MNXR32586_i), EC 2.6.1.42, 2.6.1.6
   3-methyl-2-oxobutanoate + L-glutamate <=> L-valine zwitterion + 2-oxoglutarate  (intracellular)
   Genes: KVU_2273 or KVU_PA0188
   KEGG R01214

8. L-Isoleucine:2-oxoglutarate aminotransferase (MNXR31743_i), EC 2.6.1.42, 2.6.1.67
   2-oxoglutarate + L-isoleucine zwitterion <=> (S)-3-methyl-2-oxovalerate + L-glutamate  (intracellular)
   Genes: KVU_2273 or KVU_PA0188
   KEGG R02199

9. (R)-2,3-Dihydroxy-3-methylpentanoate hydro-lyase (MNXR1536_i), EC 4.2.1.9
   H2O + (S)-3-methyl-2-oxovalerate <=> (2R,3R)-2,3-dihydroxy-3-methylpentanoate  (intracellular)
   Genes: KVU_0046
   KEGG R05070

10. (R)-2,3-Dihydroxy-3-methylpentanoate:NADP+ oxidoreductase (isomerizing) (MNXR15892_i), EC 1.1.1.86
   H(+) + (R)-3-hydroxy-3-methyl-2-oxopentanoate + NADPH <=> (2R,3R)-2,3-dihydroxy-3-methylpentanoate + NADP(+)  (intracellular)
   Genes: KVU_0509
   KEGG R05068

11. (R)-2,3-Dihydroxy-3-methylbutanoate:NADP+ oxidoreductase (isomerizing) (MNXR15675_i), EC 1.1.1.86
   H(+) + 3-hydroxy-3-methyl-2-oxobutanoate + NADPH <=> NADP(+) + 2,3-dihydroxy-3-methylbutanoate  (intracellular)
   Genes: KVU_0509
   KEGG R04440

12. 2,3-Dihydroxy-3-methylbutanoate hydro-lyase (MNXR1535_i), EC 4.2.1.9
   2,3-dihydroxy-3-methylbutanoate <=> H2O + 3-methyl-2-oxobutanoate  (intracellular)
   Genes: KVU_0046
   KEGG R01209, R04441

13. acetyl-CoA:3-methyl-2-oxobutanoate C-acetyltransferase (thioester-hydrolysing, carboxymethyl-forming) (MNXR3135_i), EC 2.3.3.13, 4.1.3.12
   H2O + acetyl-CoA(4-) + 3-methyl-2-oxobutanoate <=> H(+) + CoA + (2S)-2-isopropylmalate(2-)  (intracellular)
   Genes: KVU_1774
   KEGG R01213

14. L-Valine:pyruvate aminotransferase (MNXR5342_i), EC 2.6.1.66
   3-methyl-2-oxobutanoate + L-alanine zwitterion <=> L-valine zwitterion + pyruvate  (intracellular)
   Genes: KVU_2273 or KVU_PA0188
   KEGG R01215

15. pyruvate:2-oxobutanoate acetaldehydetransferase (decarboxylating) (MNXR385_i), EC 2.2.1.6, 4.1.3.18
   H(+) + 2-oxobutanoate + pyruvate <=> (S)-2-hydroxy-2-ethyl-3-oxobutanoate + CO(2)  (intracellular)
   Genes: KVU_0677 or KVU_0678
   KEGG R08648

16. (S)-2-Aceto-2-hydroxybutanoate:NADP+ oxidoreductase (isomerizing) (MNXR15893_i), EC 1.1.1.86, 5.4.99.3
   (S)-2-hydroxy-2-ethyl-3-oxobutanoate <=> (R)-3-hydroxy-3-methyl-2-oxopentanoate  (intracellular)
   Genes: KVU_0509
   KEGG R05069

17. R01652 (MNXR3962_i), EC 1.1.1.85
   H(+) + (2S)-2-isopropyl-3-oxosuccinate(2-) <=> CO(2) + 4-methyl-2-oxopentanoate  (intracellular)
   Genes: KVU_0184
   KEGG R01652

18. L-Valine:NAD+ oxidoreductase(deaminating) (MNXR14818_i), EC 1.4.1.23, 1.4.1.9
   H(+) + NADH(2-) + NH4(+) + 3-methyl-2-oxobutanoate <=> L-valine zwitterion + H2O + NAD(+)  (intracellular)
   Genes: KVU_2273 or KVU_PA0188
   KEGG R01434

19. L-Isoleucine:NAD+ oxidoreductase(deaminating) (MNXR14982_i), EC 1.4.1.9
   H2O + L-isoleucine zwitterion + NAD(+) <=> H(+) + NADH(2-) + NH4(+) + (S)-3-methyl-2-oxovalerate  (intracellular)
   Genes: KVU_2273 or KVU_PA0188
   KEGG R02196

20. L-threonine ammonia-lyase (2-oxobutanoate-forming) (MNXR5058_i), EC 4.3.1.19
   NH4(+) + 2-oxobutanoate <=> L-threonine zwitterion  (intracellular)
   Genes: KVU_2235 or KVU_2443
   KEGG R00996